One subsystem of filtered-Reactions.tbl (DriesClose/Validation-PaRMMoSaHN), a genome-scale metabolic model of an organism or community that the file does not name: 4 reactions and 2 genes.

reaction | equation | compartment | EC | gene rule | PMID
glutamine synthetase, putative | ATP + NH3 + Undecaprenyl-diphospho-N-acetylmuramoyl-(N-acetylglucosamine)-L-alanyl-D-glutamyl-L-lysyl-D-alanyl-D-alanine → Phosphate + H+ + ADP + Undecaprenyl-diphospho-N-acetylmuramoyl-(N-acetylglucosamine)-L-alanyl-D-glutaminyl-L-lysyl-D-alanyl-D-alanine | cytosol | 6.3.1.2 | EABAIN_12095 | -
glutamine synthetase, putative | ATP + NH3 + Undecaprenyl-diphospho-N-acetylmuramoyl--N-acetylglucosamine-L-ala-D-glu-meso-2-6-diaminopimeloyl-D-ala-D-ala → Phosphate + H+ + ADP + Undecaprenyl-diphospho-N-acetylmuramoyl-(N-acetylglucosamine)-L-alanyl-D-glutaminyl-meso-2,6-diaminopimeloyl-D-alanyl-D-alanine | cytosol | 6.3.1.2 | EABAIN_12095 | -
L-Glutamate:ammonia ligase (ADP-forming) | ATP + L-Glutamate + NH3 → Phosphate + H+ + ADP + L-Glutamine | cytosol | 6.3.1.2 | EABAIN_12095 | -
L-Glutamate:ferredoxin oxidoreductase (transaminating) | 2 H+ + 2-Oxoglutarate + L-Glutamine + 2 Reducedferredoxin → 2 L-Glutamate + 2 Oxidizedferredoxin | cytosol | 1.4.7.1 | EABAIN_06910 | -

Subsystem: ammonia assimilation cycle II